One subsystem of The Consensus Genome-Scale Metabolic Model of Yeast (hongzhonglu/digital_cell_course), a genome-scale metabolic model of Saccharomyces cerevisiae S288C: 18 reactions and 13 genes.

1. 2-deoxy-D-arabino-heptulosonate 7-phosphate synthetase, EC 2.5.1.54
   D-erythrose 4-phosphate + H2O + phosphoenolpyruvate => 7-phospho-2-dehydro-3-deoxy-D-arabino-heptonic acid + phosphate  (mitochondrion)
   Genes: ARO3 or ARO4

2. 3-deoxy-D-arabino-heptulosonate 7-phosphate synthetase, EC 2.5.1.54
   D-erythrose 4-phosphate + H2O + phosphoenolpyruvate => 7-phospho-2-dehydro-3-deoxy-D-arabino-heptonic acid + phosphate  (cytoplasm)
   Genes: ARO4 or ARO3
   Evidence: PMID 2880280

3. 3-dehydroquinate synthase, EC 1.1.1.25, 2.5.1.19, 2.7.1.71, 4.2.1.10, 4.2.3.4
   7-phospho-2-dehydro-3-deoxy-D-arabino-heptonic acid => 3-dehydroquinate + phosphate  (cytoplasm)
   Genes: ARO1
   Evidence: PMID 6355828

4. 3-dehydroquinate dehydratase, EC 1.1.1.25, 2.5.1.19, 2.7.1.71, 4.2.1.10, 4.2.3.4
   3-dehydroquinate => 3-dehydroshikimate + H2O  (cytoplasm)
   Genes: ARO1

5. shikimate dehydrogenase, EC 1.1.1.25, 2.5.1.19, 2.7.1.71, 4.2.1.10, 4.2.3.4
   3-dehydroshikimate + H+ + NADPH => NADP(+) + shikimate  (cytoplasm)
   Genes: ARO1
   Evidence: PMID 6355828

6. prephenate dehydrogenase (NADP), EC 1.3.1.13
   NADP(+) + prephenate => 3-(4-hydroxyphenyl)pyruvate + carbon dioxide + NADPH  (cytoplasm)
   Genes: TYR1
   Evidence: PMID 2697638

7. shikimate kinase, EC 1.1.1.25, 2.5.1.19, 2.7.1.71, 4.2.1.10, 4.2.3.4
   ATP + shikimate => 3-phosphoshikimic acid + ADP + H+  (cytoplasm)
   Genes: ARO1
   Evidence: PMID 6355828

8. 3-phosphoshikimate 1-carboxyvinyltransferase, EC 1.1.1.25, 2.5.1.19, 2.7.1.71, 4.2.1.10, 4.2.3.4
   3-phosphoshikimic acid + phosphoenolpyruvate => 5-O-(1-carboxyvinyl)-3-phosphoshikimic acid + phosphate  (cytoplasm)
   Genes: ARO1
   Evidence: PMID 6355828

9. chorismate synthase, EC 4.2.3.5
   5-O-(1-carboxyvinyl)-3-phosphoshikimic acid => chorismate + phosphate  (cytoplasm)
   Genes: ARO2
   Evidence: PMID 8971708

10. anthranilate synthase, EC 4.1.3.27
   chorismate + L-glutamine => anthranilate + H+ + L-glutamate + pyruvate  (cytoplasm)
   Genes: TRP2 and TRP3
   Evidence: PMID 8001582

11. anthranilate phosphoribosyltransferase, EC 2.4.2.18
   anthranilate + PRPP => diphosphate + N-(5-phospho-beta-D-ribosyl)anthranilate  (cytoplasm)
   Genes: TRP4

12. phosphoribosylanthranilate isomerase, EC 5.3.1.24
   N-(5-phospho-beta-D-ribosyl)anthranilate => 1-(2-carboxyphenylamino)-1-deoxy-D-ribulose 5-phosphate  (cytoplasm)
   Genes: TRP1
   Evidence: PMID 348687

13. indole-3-glycerol-phosphate synthase, EC 4.1.1.48, 4.1.3.27
   1-(2-carboxyphenylamino)-1-deoxy-D-ribulose 5-phosphate + H+ => 1-C-(indol-3-yl)glycerol 3-phosphate + carbon dioxide + H2O  (cytoplasm)
   Genes: TRP3
   Evidence: PMID 6323449

14. tryptophan synthase (indoleglycerol phosphate), EC 4.2.1.20
   1-C-(indol-3-yl)glycerol 3-phosphate + L-serine => glyceraldehyde 3-phosphate + H2O + L-tryptophan  (cytoplasm)
   Genes: TRP5
   Evidence: PMID 6342605

15. tryptophan transaminase, EC 2.6.1.39, 2.6.1.57
   2-oxoglutarate + L-tryptophan => indole-3-pyruvate + L-glutamate  (cytoplasm)
   Genes: ARO8
   Evidence: PMID 9491082, 9491083

16. phenylalanine transaminase, EC 2.6.1.39, 2.6.1.57
   2-oxoglutarate + L-phenylalanine <=> keto-phenylpyruvate + L-glutamate  (cytoplasm)
   Genes: ARO8
   Evidence: PMID 9491082, 9491083
   Note: MetaNetX ID curated (PR #220)

17. chorismate mutase, EC 5.4.99.5
   chorismate => prephenate  (cytoplasm)
   Genes: ARO7
   Evidence: PMID 3027508

18. prephenate dehydratase, EC 4.2.1.51
   H+ + prephenate => carbon dioxide + H2O + keto-phenylpyruvate  (cytoplasm)
   Genes: PHA2
   Evidence: PMID 7502583
   Note: MetaNetX ID curated (PR #220)

Genes: ARO3, ARO4, ARO1, TRP4, TRP2, TRP3, ARO7, ARO2, ARO8, TRP1, PHA2, TYR1, TRP5

Subsystem: Phenylalanine, tyrosine and tryptophan biosynthesis